blankName (QuantitativeBiology/ai-hackathon-humangem): Purine metabolism
Organism: Homo sapiens
109 reactions and 136 genes.

reaction | equation | compartment | EC | gene rule | PMID
ADP phosphohydrolase | ADP + H2O -> AMP + H+ + Pi | cytosol | 3.6.1.5, 3.6.1.6 | ENTPD2 or ENTPD1 or ENTPD3 or CANT1 or ENTPD5 or ENTPD8 or ENTPD4 or ENTPD6 | 11278936
ATP diphosphate-lyase (cyclizing | ATP -> cAMP + PPi | cytosol | 4.6.1.1, 4.6.1.2 | (GUCY1B1 and GUCY1A1) or GUCY2C or ADCY2 or GUCY2F or ADCY7 or ADCY4 or GUCY2D or ADCY3 or ADCY10 or GUCY1A2 or ADCY8 or NPR2 or ADCY9 or ADCY1 or NPR1 or ADCY5 or ADCY6 | 10966920, 15659711
adenosine 3',5'-phosphate 5'-nucleotidohydrolase | cAMP + H2O -> AMP + H+ | cytosol | 3.1.4.17 | PDE4A or PDE8A or PDE6C or PDE4C or PDE10A or PDE8B or PDE4D or PDE1A or PDE1B or PDE11A or PDE6A or PDE6B or PDE5A or PDE6H or PDE3B or PDE1C or PDE9A or PDE7B or PDE3A or PDE4B or PDE6G or PDE2A or PDE7A | 10441464, 11368177, 14604994, 17324123, 3007144
ATP:AMP phosphotransferase | 2 ADP <-> AMP + ATP | cytosol | 2.7.4.3 | AK2 or AK6 or AK1 or AK7 or AK3 or AK5 or AK9 or AK4 or AK8 or TAF9 | 16798851, 1969292, 211388, 6182143, 6244157
ATP:AMP phosphotransferase | 2 ADP <-> AMP + ATP | mitochondria | 2.7.4.3 | AK2 or AK6 or AK1 or AK7 or AK3 or AK5 or AK9 or AK4 or AK8 or TAF9 | 16798851, 1969292, 211388, 6182143, 6244157
adenosine 5'-monophosphate phosphohydrolase | AMP + H2O -> adenosine + Pi | cytosol | 3.1.3.5 | ACP3 or NT5C2 or NT5C1A or NT5C3A or NT5C or NT5E or NT5C3B or RBAK or NT5C1B or NT5M | 1550832
ATP:adenosine 5'-phosphotransferase | adenosine + ATP -> ADP + AMP + H+ | cytosol | 2.7.1.20, 2.7.1.74 | ADK or DCK | 132087, 3030413, 6315069
Adenosine aminohydrolase | adenosine + H2O -> inosine + NH3 | cytosol | 3.5.4.4 | ADA2 or ADA | 15016824
inosine:phosphate alpha-D-ribosyltransferase | inosine + Pi <-> hypoxanthine + ribose-1-phosphate | cytosol | 2.4.2.1 | PNP | 2301, 37803
IMP:diphosphate phospho-D-ribosyltransferase | hypoxanthine + PRPP -> IMP + PPi | cytosol | 2.4.2.8 | HPRT1 | 16861950
IMP 1,2-hydrolase (decyclizing) | FAICAR <-> H2O + IMP | cytosol | 3.5.4.10 | ATIC | 8567683, 9332377
IMP:NAD+ oxidoreductase | H2O + IMP + NAD+ -> H+ + NADH + xanthosine-5-phosphate | cytosol | 1.1.1.205 | IMPDH1 or IMPDH2 | 4371273
Xanthosine-5'-phosphate:L-glutamine amido-ligase (AMP-forming) | ATP + glutamine + H2O + xanthosine-5-phosphate -> AMP + glutamate + GMP + 2 H+ + PPi | cytosol | 6.3.5.2 | GMPS | 3436958, 6260205, 8089153
ATP:GMP phosphotransferase | ADP + GDP <-> ATP + GMP | cytosol | 2.7.4.8 | GUK1 | 8663313
inosine-5'-phosphate:NADP+ oxidoreductase (aminating) | GMP + H+ + NADPH -> IMP + NADP+ + NH3 | cytosol | 1.7.1.7 | GMPR2 or GMPR | 12009299, 12669231
IMP:L-aspartate ligase (GDP-forming) | aspartate + GTP + IMP -> adenylosuccinate + GDP + 2 H+ + Pi | cytosol | 6.3.4.4 | ADSS2 or ADSS1 | 1592113
N6-(1,2-dicarboxyethyl)AMP AMP-lyase (fumarate-forming) | AMP + fumarate <-> adenylosuccinate | cytosol | 4.3.2.2 | TNRC6B or ADSL | 1872474
inosine 5'-monophosphate phosphohydrolase | H2O + IMP -> inosine + Pi | cytosol | 3.1.3.5 | ACP3 or NT5C2 or NT5C1A or NT5C3A or NT5C or NT5E or NT5C3B or RBAK or NT5C1B or NT5M | 11690631, 7999131
Insosine Kinase | ATP + inosine -> ADP + H+ + IMP | cytosol | - | - | -
guanosine 5'-monophosphate phosphohydrolase | GMP + H2O -> guanosine + Pi | cytosol | 3.1.3.5 | ACP3 or NT5C2 or NT5C1A or NT5C3A or NT5C or NT5E or NT5C3B or RBAK or NT5C1B or NT5M | 10899995
guanosine:phosphate alpha-D-ribosyltransferase | guanosine + Pi <-> guanine + ribose-1-phosphate | cytosol | 2.4.2.15, 2.4.2.1 | PNP | 2301, 37803
GMP:diphosphate 5-phospho-alpha-D-ribosyltransferase | guanine + PRPP -> GMP + PPi | cytosol | 2.4.2.8 | HPRT1 | 15178494, 17081813, 7402756
Guanine aminohydrolase | guanine + H2O -> NH3 + xanthine | cytosol | 3.5.4.3 | GDA | 10348987, 14342518, 16742482, 4821397, 4822729, 950009
xanthine:NAD+ oxidoreductase | H2O + NAD+ + xanthine -> H+ + NADH + urate | cytosol | 1.17.1.4 | XDH | 11246119, 12632927
MAR06602 | H2O2 + urate <-> alloxan + 2 H+ + urea | cytosol | 1.11.1.7 | PRDX6 or EPX or PXDN or LPO | 10600166
MAR06605 | H2O + urate radical <-> hydroxide + urate | cytosol | - | - | 8325534
MAR06606 | ascorbate + urate radical <-> monodehydroascorbate + urate | cytosol | - | - | 8325534
MAR06607 | H2O + urate radical <-> hydroxyl radical + urate | cytosol | - | - | -
urate:oxygen oxidoreductase | H2O + O2 + urate <-> 5-hydroxyisourate + H2O2 | cytosol | 1.7.3.3 | - | -
MAR06610 | 5-hydroxyisourate + H2O -> allantoin + CO2 | cytosol | - | - | 8248161, 11342423
(S)-allantoin amidohydrolase | allantoin + H2O <-> allantoate + H+ | cytosol | 3.5.2.5 | - | 11342423, 8248161
Allantoate amidinohydrolase | allantoate + H2O -> urea + ureidoglycolate | cytosol | 3.5.3.4 | ALLC | -
MAR03167 | urate -> H+ + urate radical | cytosol | 2.5.1.18 | - | 8325534
Xanthine:oxygen oxidoreductase | H2O + O2 + xanthine -> H2O2 + urate | cytosol | 1.17.3.2 | XDH | 16087479, 1643670, 16756494, 18600557, 8343533
xanthosine:orthophosphate ribosyltransferase | Pi + xanthosine <-> ribose-1-phosphate + xanthine | cytosol | 2.4.2.1 | PNP | 2301, 37803
XMP:pyrophosphate phosphoribosyltransferase | PRPP + xanthine -> PPi + xanthosine-5-phosphate | cytosol | 2.4.2.22 | HPRT1 | -
Xanthosine-5'-phosphate:ammonia ligase (AMP-forming) | ATP + NH3 + xanthosine-5-phosphate -> AMP + GMP + H+ + PPi | cytosol | 6.3.4.1 | GMPS | 6260205, 6698284, 7559506, 7706277, 8089153
xanthosine 5'-phosphate phosphohydrolase | H2O + xanthosine-5-phosphate -> Pi + xanthosine | cytosol | 3.1.3.5 | ACP3 or NT5C2 or NT5C1A or NT5C3A or NT5C or NT5E or NT5C3B or RBAK or NT5C1B or NT5M | 11690631, 17405878, 6284244, 7999131
Deoxyguanosine:orthophosphate ribosyltransferase | 2-deoxy-D-ribose-1-phosphate + guanine <-> deoxyguanosine + Pi | cytosol | 2.4.2.1, 2.4.2.4 | PNP | 2301, 37803
ATP:deoxyguanosine 5'-phosphotransferase | ATP + deoxyguanosine -> ADP + dGMP + H+ | cytosol | 2.7.1.113 | DGUOK | 15748706
2'-deoxyguanosine 5'-monophosphate phosphohydrolase | dGMP + H2O -> deoxyguanosine + Pi | cytosol | 3.1.3.5 | ACP3 or NT5C2 or NT5C1A or NT5C3A or NT5C or NT5E or NT5C3B or RBAK or NT5C1B or NT5M | 11690631, 17405878, 6284244, 7999131
ATP:dGMP phosphotransferase | ADP + dGDP <-> ATP + dGMP | cytosol | 2.7.4.8 | GUK1 | 164875, 211390, 3024975, 4307347, 5552394
hypoxanthine:NAD+ oxidoreductase | H2O + hypoxanthine + NAD+ -> H+ + NADH + xanthine | cytosol | 1.17.1.4 | XDH | 2713424, 8248161
Hypoxanthine:oxygen oxidoreductase | H2O + hypoxanthine + O2 -> H2O2 + xanthine | cytosol | 1.17.3.2 | XDH | 11993848, 1643670, 3010873, 8343533
Deoxyinosine:orthophosphate ribosyltransferase | 2-deoxy-D-ribose-1-phosphate + hypoxanthine <-> deoxyinosine + Pi | cytosol | 2.4.2.1, 2.4.2.4 | PNP | 2301, 37803
Adenosine Kinase | adenosine + GTP -> AMP + GDP + H+ | cytosol | - | - | 16816105, 17403938
Adenosine Kinase | adenosine + dGTP -> AMP + dGDP + H+ | cytosol | - | - | 16816105, 17403938
dGTP:pyruvate 2-O-phosphotransferase | dGDP + H+ + PEP -> dGTP + pyruvate | cytosol | 2.7.1.40 | PKM or PKLR | 1009117, 7154942
ATP:dGDP phosphotransferase | ADP + dGTP <-> ATP + dGDP | cytosol | 2.7.4.6 | NME3 or NME4 or NME7 or NME6 or NME1 or NME2 | 11768308, 2546816, 2832402
adenosine 5'-monophosphate phosphohydrolase | AMP + H2O -> adenosine + Pi | extracellular | 3.1.3.5 | ACP3 or NT5C2 or NT5C1A or NT5C3A or NT5C or NT5E or NT5C3B or RBAK or NT5C1B or NT5M | 1550832
Adenosine aminohydrolase | adenosine + H2O -> inosine + NH3 | extracellular | 3.5.4.4 | ADA2 or ADA | 15016824
adenosine 5'-monophosphate phosphohydrolase | AMP + H2O -> adenosine + Pi | mitochondria | 3.1.3.5 | ACP3 or NT5C2 or NT5C1A or NT5C3A or NT5C or NT5E or NT5C3B or RBAK or NT5C1B or NT5M | 1550832
GTP diphosphate-lyase (cyclizing | GTP -> cGMP + PPi | cytosol | 4.6.1.1, 4.6.1.2 | (GUCY1B1 and GUCY1A1) or GUCY2C or ADCY2 or GUCY2F or ADCY7 or ADCY4 or GUCY2D or ADCY3 or ADCY10 or GUCY1A2 or ADCY8 or NPR2 or ADCY9 or ADCY1 or NPR1 or ADCY5 or ADCY6 | 11952099
Guanosine 3',5'-cyclic phosphate 5'-nucleotidohydrolase | cGMP + H2O -> GMP + H+ | cytosol | 3.1.4.17, 3.1.4.35 | PDE4A or PDE8A or PDE6C or PDE4C or PDE10A or PDE8B or PDE4D or PDE1A or PDE1B or PDE11A or PDE6A or PDE6B or PDE5A or PDE6H or PDE3B or PDE1C or PDE9A or PDE7B or PDE3A or PDE4B or PDE6G or PDE2A or PDE7A | 14604994
AMP aminohydrolase | AMP + H2O -> IMP + NH3 | cytosol | 3.5.4.17, 3.5.4.6 | AMPD2 or AMPD1 or AMPD3 | 12482028, 7034783
AMP:diphosphate phospho-D-ribosyltransferase | adenine + PRPP -> AMP + PPi | cytosol | 2.4.2.7 | APRT | 6778226, 692402
AMP:diphosphate phospho-D-ribosyltransferase | adenine + PRPP -> AMP + PPi | extracellular | 2.4.2.7 | APRT | 6778226, 692402
GDP phosphohydrolase | GDP + H2O -> GMP + H+ + Pi | extracellular | 3.6.1.5, 3.6.1.6, 3.6.1.42 | ENTPD2 or ENTPD1 or ENTPD3 or CANT1 or ENTPD5 or ENTPD8 or ENTPD4 or ENTPD6 | 8529670
guanosine 5'-monophosphate phosphohydrolase | GMP + H2O -> guanosine + Pi | extracellular | 3.1.3.5 | ACP3 or NT5C2 or NT5C1A or NT5C3A or NT5C or NT5E or NT5C3B or RBAK or NT5C1B or NT5M | 10899995
ATP:GMP phosphotransferase | ADP + GDP <-> ATP + GMP | mitochondria | 2.7.4.8 | GUK1 | 8663313
ATP:guanosine 5'-phosphotransferase | ADP + GMP + H+ -> ATP + guanosine | mitochondria | 2.7.1.73 | - | -
GTP diphosphohydrolase (diphosphate-forming) | GTP + H2O -> GMP + H+ + PPi | cytosol | 3.6.1.19, 3.6.1.8 | ITPA | 11278832, 4310599
GTP:pyruvate 2-O-phosphotransferase | GDP + H+ + PEP -> GTP + pyruvate | cytosol | 2.7.1.40 | PKM or PKLR | 1009117, 7154942
ITP phosphohydrolase | H2O + ITP -> H+ + IDP + Pi | extracellular | 3.6.1.5 | ENTPD1 or ENTPD3 or ENTPD8 | 15652174, 16752921, 17095758
5-phosphoribosylamine:diphosphate phospho-alpha-D-ribosyltransferase (glutamate-amidating) | glutamine + H2O + PRPP -> 5-phosphoribosylamine + glutamate + PPi | cytosol | 2.4.2.14 | PPAT | 447621, 8380692
5-Phospho-D-ribosylamine:glycine ligase (ADP-forming) | 5-phosphoribosylamine + ATP + glycine -> ADP + GAR + H+ + Pi | cytosol | 6.3.4.13 | GART | 8299947
ITP:D-glucose 6-phosphotransferase | glucose + ITP -> glucose-6-phosphate + H+ + IDP | cytosol | 2.7.1.1 | HKDC1 or HK1 or HK2 or HK3 | 16906315, 7061426, 7150652, 8717435
ATP:IDP phosphotransferase | ADP + ITP <-> ATP + IDP | cytosol | 2.7.4.6 | NME3 or NME4 or NME7 or NME6 or NME1 or NME2 | 11768308
ITP:D-fructose 6-phosphotransferase | fructose + ITP -> fructose-6-phosphate + H+ + IDP | cytosol | 2.7.1.1 | HKDC1 or HK1 or HK2 or HK3 | 16906315, 7061426, 7150652, 8717435
ITP:D-mannose 6-phosphotransferase | ITP + mannose -> H+ + IDP + mannose-6-phosphate | cytosol | 2.7.1.1 | HKDC1 or HK1 or HK2 or HK3 | 16906315, 7061426, 7150652, 8717435
ITP:D-glucosamine 6-phosphotransferase | glucosamine + ITP -> glucosamine-6-phosphate + H+ + IDP | cytosol | 2.7.1.1 | HKDC1 or HK1 or HK2 or HK3 | 16906315, 7061426, 7150652, 8717435
2'-deoxyadenosine 5'-triphosphate:oxydized-thioredoxin 2'-oxidoreductase | ATP + thioredoxin -> dATP + H2O + oxidized thioredoxin | cytosol | 1.17.4.1 | (RRM2B and TXN2 and RRM1 and RRM2) or (RRM2B and TXN and RRM1 and RRM2) | 6121703, 8074691
dATP:D-glucose 6-phosphotransferase | dATP + glucose -> dADP + glucose-6-phosphate + H+ | cytosol | 2.7.1.1 | HKDC1 or HK1 or HK2 or HK3 | 16906315, 7061426, 7150652, 8717435
dATP:pyruvate 2-O-phosphotransferase | dADP + H+ + PEP -> dATP + pyruvate | cytosol | 2.7.1.40 | PKM or PKLR | 1009117, 7154942
dATP:D-fructose 6-phosphotransferase | dATP + fructose -> dADP + fructose-6-phosphate + H+ | cytosol | 2.7.1.1 | HKDC1 or HK1 or HK2 or HK3 | 16906315, 7061426, 7150652, 8717435
ATP:dAMP phosphotransferase | ADP + dADP <-> ATP + dAMP | cytosol | 2.7.4.11, 2.7.4.3 | AK2 or ACADVL or AK6 or ACOX3 or AK1 or ACADM or AK7 or AK3 or ACAD8 or AK5 or AK9 or AK4 or AK8 or ACAD9 | 11768308
2'-deoxyadenosine 5'-monophosphate phosphohydrolase | dAMP + H2O -> deoxyadenosine + Pi | cytosol | 3.1.3.5 | ACP3 or NT5C2 or NT5C1A or NT5C3A or NT5C or NT5E or NT5C3B or RBAK or NT5C1B or NT5M | 11690631, 17405878, 6284244, 7999131
deoxyadenosine aminohydrolase | deoxyadenosine + H2O -> deoxyinosine + NH3 | cytosol | 3.5.4.4 | ADA2 or ADA | 12381379, 4625871, 9388
Deoxyadenosine:orthophosphate ribosyltransferase | 2-deoxy-D-ribose-1-phosphate + adenine <-> deoxyadenosine + Pi | cytosol | 2.4.2.1, 2.4.2.4 | PNP | 2301, 37803
ATP:dADP phosphotransferase | ADP + dATP <-> ATP + dADP | cytosol | 2.7.4.6 | NME3 or NME4 or NME7 or NME6 or NME1 or NME2 | 11768308
dATP:D-mannose 6-phosphotransferase | dATP + mannose -> dADP + H+ + mannose-6-phosphate | cytosol | 2.7.1.1 | HKDC1 or HK1 or HK2 or HK3 | 16906315, 7061426, 7150652, 8717435
dATP:D-glucosamine 6-phosphotransferase | dATP + glucosamine -> dADP + glucosamine-6-phosphate + H+ | cytosol | 2.7.1.1 | HKDC1 or HK1 or HK2 or HK3 | 16906315, 7061426, 7150652, 8717435
2'-deoxyadenosine 5'-diphosphate:oxidized-thioredoxin 2'-oxidoreductase | ADP + thioredoxin -> dADP + H2O + oxidized thioredoxin | cytosol | 1.17.4.1 | (RRM2B and TXN2 and RRM1 and RRM2) or (RRM2B and TXN and RRM1 and RRM2) | 6121703, 8074691
2'-deoxyguanosine 5'-triphosphate:oxydized-thioredoxin 2'-oxidoreductase | GTP + thioredoxin -> dGTP + H2O + oxidized thioredoxin | cytosol | 1.17.4.1 | (RRM2B and TXN2 and RRM1 and RRM2) or (RRM2B and TXN and RRM1 and RRM2) | 6121703, 8074691
2'-deoxyguanosine 5'-diphosphate:oxidized-thioredoxin 2'-oxidoreductase | GDP + thioredoxin -> dGDP + H2O + oxidized thioredoxin | cytosol | 1.17.4.1 | (RRM2B and TXN2 and RRM1 and RRM2) or (RRM2B and TXN and RRM1 and RRM2) | 6121703, 8074691
2'-deoxyuridine 5'-triphosphate:oxydized-thioredoxin 2'-oxidoreductase | CTP + thioredoxin -> dCTP + H2O + oxidized thioredoxin | cytosol | 1.17.4.1 | (RRM2B and TXN2 and RRM1 and RRM2) or (RRM2B and TXN and RRM1 and RRM2) | 6121703, 8074691
2'-deoxyuridine 5'-triphosphate:oxydized-thioredoxin 2'-oxidoreductase | thioredoxin + UTP -> dUTP + H2O + oxidized thioredoxin | cytosol | 1.17.4.1 | (RRM2B and TXN2 and RRM1 and RRM2) or (RRM2B and TXN and RRM1 and RRM2) | 6121703, 8074691
2'-deoxycytidine diphosphate:oxidized-thioredoxin 2'-oxidoreductase | CDP + thioredoxin -> dCDP + H2O + oxidized thioredoxin | cytosol | 1.17.4.1 | (RRM2B and TXN2 and RRM1 and RRM2) or (RRM2B and TXN and RRM1 and RRM2) | 6121703, 8074691
2'-deoxyuridine 5'-diphosphate:oxidized-thioredoxin 2'-oxidoreductase | thioredoxin + UDP -> dUDP + H2O + oxidized thioredoxin | cytosol | 1.17.4.1 | (RRM2B and TXN2 and RRM1 and RRM2) or (RRM2B and TXN and RRM1 and RRM2) | 6121703, 8074691
1-(5-phospho-D-ribosyl)-5-amino-4-imidazolecarboxylate carboxy-lyase | 5-phosphoribosyl-4-carboxy-5-aminoimidazole + H+ <-> AIR + CO2 | cytosol | 4.1.1.21 | PAICS | 4772278
5'-Phosphoribosylformylglycinamide:L-glutamine amido-ligase (ADP-forming) | ATP + glutamine + H2O + N-formyl-GAR -> 5-phosphoribosylformylglycinamidine + ADP + glutamate + H+ + Pi | cytosol | 6.3.5.3 | PFAS | 6722784
2-(Formamido)-N1-(5-phosphoribosyl)acetamidine cyclo-ligase (ADP-forming) | 5-phosphoribosylformylglycinamidine + ATP -> ADP + AIR + 2 H+ + Pi | cytosol | 6.3.3.1 | GART | 4084560
1-(5-Phosphoribosyl)-5-amino-4-carboxyimidazole:L-aspartate ligase (ADP-forming) | 5-phosphoribosyl-4-carboxy-5-aminoimidazole + aspartate + ATP -> ADP + H+ + Pi + SAICAR | cytosol | 6.3.2.6 | PAICS | 17224163
1-(5'-Phosphoribosyl)-5-amino-4-(N-succinocarboxamide)-imidazole AMP-lyase | AICAR + fumarate <-> SAICAR | cytosol | 4.3.2.2 | TNRC6B or ADSL | 1872474
10-Formyltetrahydrofolate:5'-phosphoribosyl-5-amino-4-imidazolecarboxamide formyltransferase | 10-formyl-THF + AICAR <-> FAICAR + THF | cytosol | 2.1.2.3 | ATIC | 11381136
GTP:uridine 5'-phosphotransferase | GTP + uridine -> GDP + H+ + UMP | cytosol | 2.7.1.48 | UCK1 or UCK2 or UCKL1 | -
MAR06603 | H2O2 + urate <-> alloxan + 2 H+ + urea | extracellular | 1.11.1.7 | PRDX6 or EPX or PXDN or LPO | 10600166
ADP-ribose ribophosphohydrolase | ADP-ribose + H2O -> AMP + 2 H+ + ribose-5-phosphate | cytosol | 3.6.1.13, 3.6.1.53 | NUDT5 or ADPRM or NUDT9 | -
Hypoxanthine:oxygen oxidoreductase | FAD + H2O + hypoxanthine -> FADH2 + xanthine | peroxisome | 1.17.3.2 | XDH | -
xanthine:NAD+ oxidoreductase | H2O + NAD+ + xanthine -> H+ + NADH + urate | peroxisome | 1.17.1.4 | XDH | 11246119, 12632927
Xanthine:oxygen oxidoreductase | FAD + H2O + xanthine -> FADH2 + urate | peroxisome | 1.17.3.2 | XDH | 16087479, 1643670, 16756494, 18600557, 8343533
Adenine aminohydrolase | adenine + H2O -> hypoxanthine + NH3 | cytosol | - | - | -
ATP:GDP phosphotransferase | ADP + GTP <-> ATP + GDP | cytosol | 2.7.4.6 | NME3 or NME4 or NME7 or NME6 or NME1 or NME2 | 11768308
ATP:GDP phosphotransferase | ADP + GTP <-> ATP + GDP | mitochondria | 2.7.4.6 | NME3 or NME4 or NME7 or NME6 or NME1 or NME2 | 11768308
ATP:dADP phosphotransferase | ADP + dATP -> ATP + dADP | mitochondria | 2.7.4.6 | NME3 or NME4 or NME7 or NME6 or NME1 or NME2 | 11768308
ATP:dGDP phosphotransferase | ADP + dGTP -> ATP + dGDP | mitochondria | 2.7.4.6 | NME3 or NME4 or NME7 or NME6 or NME1 or NME2 | 11768308, 2546816, 2832402
3'-Nucleotidase (AMP), Lysosomal | H2O + 3-Adenosine Monophosphate -> adenosine + Pi | lysosome | 3.1.3.2 | ACP3 or ACP5 or ACP2 or ACP6 | -
Peroxidase | H2O2 + urate <-> 2 H+ + urea + alloxan | nucleus | 1.11.1.7 | MPO | 10600166
5-hydroxy-2-oxo-4-ureido-2,5-dihydro-1H-imidazole-5-carboxylate carboxy-lyase [(S)-allantoin-forming] | H+ + 5-Hydroxy-2-oxo-4-ureido-2,5-dihydro-1H-imidazole-5-carboxylate -> allantoin + CO2 | cytosol | 4.1.1.97 | URAD | 16462750